A KEGG organism pathway
Organism: Mycobacterium sp. JLS (Prokaryotes > Bacteria > Actinomycetota > Mycobacterium)
The steps and any description are KEGG's general ones. This genome's genes are matched to them by orthology.

## Reaction sequence 1 (genes listed for only part of it)
1. trans-Cinnamate => cis-3-(3-Carboxyethenyl)-3,5-cyclohexadiene-1,2-diol. trans-Cinnamate + Oxygen + NADH + H+ <=> cis-3-(3-Carboxyethenyl)-3,5-cyclohexadiene-1,2-diol + NAD+ (R06783, EC 1.14.12.19). Catalysed by 3-phenylpropionate/trans-cinnamate dioxygenase ferredoxin reductase component: Mjls_0911, Mjls_3230.
2. cis-3-(3-Carboxyethenyl)-3,5-cyclohexadiene-1,2-diol => trans-2,3-Dihydroxycinnamate. Reaction R06785. No gene is listed for this step.
3. From the substrate of step 1: trans-Cinnamate => trans-3-Hydroxycinnamate. Reaction R06781. No gene is listed for this step.
4. trans-3-Hydroxycinnamate => trans-2,3-Dihydroxycinnamate. trans-3-Hydroxycinnamate + Oxygen + NADH + H+ <=> trans-2,3-Dihydroxycinnamate + H2O + NAD+ (R06787, EC 1.14.13.127). Catalysed by 3-(3-hydroxy-phenyl)propionate hydroxylase: Mjls_3790.
5. trans-2,3-Dihydroxycinnamate => 2-Hydroxy-6-ketononatrienedioate. trans-2,3-Dihydroxycinnamate + Oxygen <=> 2-Hydroxy-6-ketononatrienedioate (R06788, EC 1.13.11.16). Catalysed by 2,3-dihydroxyphenylpropionate 1,2-dioxygenase: Mjls_3789, Mjls_4035.
6. 2-Hydroxy-6-ketononatrienedioate => 2-Hydroxy-2,4-pentadienoate. 2-Hydroxy-6-ketononatrienedioate + H2O <=> 2-Hydroxy-2,4-pentadienoate + Fumarate (R06789, EC 3.7.1.14). Catalysed by 2-hydroxy-6-oxonona-2,4-dienedioate hydrolase: Mjls_1652, Mjls_3701, Mjls_3791.
7. 2-Hydroxy-2,4-pentadienoate => 4-Hydroxy-2-oxopentanoate. 2-Hydroxy-2,4-pentadienoate + H2O <=> 4-Hydroxy-2-oxopentanoate (R02601, EC 4.2.1.80). Catalysed by 2-keto-4-pentenoate hydratase: Mjls_4209, Mjls_5044.
8. 4-Hydroxy-2-oxopentanoate => Acetaldehyde. Acetaldehyde + Pyruvate <=> 4-Hydroxy-2-oxopentanoate (R00750, EC 4.1.3.39). Catalysed by 4-hydroxy 2-oxovalerate aldolase: Mjls_4224, Mjls_5042.
9. Acetaldehyde => Acetyl-CoA. Acetaldehyde + CoA + NAD+ <=> Acetyl-CoA + NADH + H+ (R00228, EC 1.2.1.10). Catalysed by acetaldehyde dehydrogenase / alcohol dehydrogenase: Mjls_0186; acetaldehyde dehydrogenase: Mjls_4223, Mjls_5043.

## Reaction sequence 2
1. Phthalate => Phthalate 3,4-cis-dihydrodiol. Phthalate + Oxygen + NADH + H+ <=> Phthalate 3,4-cis-dihydrodiol + NAD+ (R09227, EC 1.14.12.-). Catalysed by phthalate 3,4-dioxygenase subunit alpha: Mjls_1595; phthalate 3,4-dioxygenase subunit beta: Mjls_1596; phthalate 3,4-dioxygenase ferredoxin reductase component: Mjls_1599.
2. Phthalate 3,4-cis-dihydrodiol => 3,4-Dihydroxyphthalate. Phthalate 3,4-cis-dihydrodiol + NAD+ <=> 3,4-Dihydroxyphthalate + NADH + H+ (R09228, EC 1.3.1.-). Catalysed by phthalate 3,4-cis-dihydrodiol dehydrogenase: Mjls_1598.
3. 3,4-Dihydroxyphthalate => 3,4-Dihydroxybenzoate. 3,4-Dihydroxyphthalate <=> 3,4-Dihydroxybenzoate + CO2 (R01634, EC 4.1.1.69). Catalysed by 3,4-dihydroxyphthalate decarboxylase: Mjls_1657.

## Reaction sequence 3 (genes listed for only part of it)
1. Catechol => 2-Hydroxymuconate semialdehyde. Reaction R00816. No gene is listed for this step.
2. 2-Hydroxymuconate semialdehyde => 2-Hydroxymuconate. 2-Hydroxymuconate semialdehyde + NAD+ + H2O <=> 2-Hydroxymuconate + NADH + H+ (R02762, EC 1.2.1.85). Catalysed by aminomuconate-semialdehyde/2-hydroxymuconate-6-semialdehyde dehydrogenase: Mjls_4206.
3. 2-Hydroxymuconate <=> gamma-Oxalocrotonate (R03966, EC 5.3.2.6). Catalysed by 4-oxalocrotonate tautomerase: Mjls_4207.
4. gamma-Oxalocrotonate => 2-Hydroxy-2,4-pentadienoate. gamma-Oxalocrotonate <=> 2-Hydroxy-2,4-pentadienoate + CO2 (R02602, EC 4.1.1.77). Catalysed by 2-oxo-3-hexenedioate decarboxylase: Mjls_4208.
5. 2-Hydroxy-2,4-pentadienoate => 4-Hydroxy-2-oxopentanoate. Reaction R02601 (Mjls_4209, Mjls_5044), as in step 7 of reaction sequence 1.
6. 4-Hydroxy-2-oxopentanoate => Pyruvate + Acetaldehyde. Reaction R00750 (Mjls_4224, Mjls_5042), as in step 8 of reaction sequence 1.
7. Acetaldehyde => Acetyl-CoA. Reaction R00228 (Mjls_0186, Mjls_4223, Mjls_5043), as in step 9 of reaction sequence 1.
8. New starting compound: 4-Methylcatechol => 2-Hydroxy-5-methyl-cis,cis-muconic semialdehyde. Reaction R05295. No gene is listed for this step.
9. 2-Hydroxy-5-methyl-cis,cis-muconic semialdehyde => 2-Hydroxy-5-methyl-cis,cis-muconate. 2-Hydroxy-5-methyl-cis,cis-muconic semialdehyde + NAD+ + H2O <=> 2-Hydroxy-5-methyl-cis,cis-muconate + NADH + H+ (R05353, EC 1.2.1.85). Catalysed by aminomuconate-semialdehyde/2-hydroxymuconate-6-semialdehyde dehydrogenase: Mjls_4206.
10. 2-Hydroxy-5-methyl-cis,cis-muconate <=> 2-Oxo-5-methyl-cis-muconate (R05389, EC 5.3.2.6). Catalysed by 4-oxalocrotonate tautomerase: Mjls_4207.
11. 2-Oxo-5-methyl-cis-muconate => 2-Hydroxy-cis-hex-2,4-dienoate. 2-Oxo-5-methyl-cis-muconate <=> 2-Hydroxy-cis-hex-2,4-dienoate + CO2 (R05374, EC 4.1.1.77). Catalysed by 2-oxo-3-hexenedioate decarboxylase: Mjls_4208.
12. 2-Hydroxy-cis-hex-2,4-dienoate => 4-Hydroxy-2-oxohexanoic acid. Reaction R05864. No gene is listed for this step.
13. 4-Hydroxy-2-oxohexanoic acid => Pyruvate + Propanal. Reaction R05298. No gene is listed for this step.
14. Propanal => Propanoyl-CoA. Reaction R09097. No gene is listed for this step.

## Reaction sequence 4 (genes listed for only part of it)
1. Benzoate => (1R,6S)-1,6-Dihydroxycyclohexa-2,4-diene-1-carboxylate. Benzoate + NADH + H+ + Oxygen <=> (1R,6S)-1,6-Dihydroxycyclohexa-2,4-diene-1-carboxylate + NAD+ (R05621, EC 1.14.12.10). Catalysed by benzoate/toluate 1,2-dioxygenase subunit alpha: Mjls_1407; benzoate/toluate 1,2-dioxygenase subunit beta: Mjls_1406; benzoate/toluate 1,2-dioxygenase reductase component: Mjls_1405.
2. (1R,6S)-1,6-Dihydroxycyclohexa-2,4-diene-1-carboxylate => Catechol. Reaction R00813. No gene is listed for this step.
3. New starting compound: Toluate => cis-1,2-Dihydroxy-4-methylcyclohexa-3,5-diene-1-carboxylate. Toluate + Oxygen + NADH + H+ <=> cis-1,2-Dihydroxy-4-methylcyclohexa-3,5-diene-1-carboxylate + NAD+ (R05290, EC 1.14.12.-). Catalysed by benzoate/toluate 1,2-dioxygenase subunit alpha: Mjls_1407; benzoate/toluate 1,2-dioxygenase subunit beta: Mjls_1406; benzoate/toluate 1,2-dioxygenase reductase component: Mjls_1405.
4. cis-1,2-Dihydroxy-4-methylcyclohexa-3,5-diene-1-carboxylate => 4-Methylcatechol. Reaction R05292. No gene is listed for this step.
5. New starting compound: o-Toluate => 1,2-Dihydroxy-6-methylcyclohexa-3,5-dienecarboxylate. o-Toluate + Oxygen + NADH + H+ <=> 1,2-Dihydroxy-6-methylcyclohexa-3,5-dienecarboxylate + NAD+ (R05428, EC 1.14.12.-). Catalysed by benzoate/toluate 1,2-dioxygenase subunit alpha: Mjls_1407; benzoate/toluate 1,2-dioxygenase subunit beta: Mjls_1406; benzoate/toluate 1,2-dioxygenase reductase component: Mjls_1405.
6. 1,2-Dihydroxy-6-methylcyclohexa-3,5-dienecarboxylate => 2,3-Dihydroxytoluene. Reaction R05314. No gene is listed for this step.
7. New starting compound: m-Methylbenzoate => 1,6-Dihydroxy-5-methylcyclohexa-2,4-dienecarboxylate. m-Methylbenzoate + NADH + Oxygen + H+ <=> 1,6-Dihydroxy-5-methylcyclohexa-2,4-dienecarboxylate + NAD+ (R05665, EC 1.14.12.-). Catalysed by benzoate/toluate 1,2-dioxygenase subunit alpha: Mjls_1407; benzoate/toluate 1,2-dioxygenase subunit beta: Mjls_1406; benzoate/toluate 1,2-dioxygenase reductase component: Mjls_1405.
8. 1,6-Dihydroxy-5-methylcyclohexa-2,4-dienecarboxylate => 2,3-Dihydroxytoluene. Reaction R05309. No gene is listed for this step.

## Reaction sequence 5 (genes listed for only part of it)
1. Catechol => cis,cis-Muconate. Catechol + Oxygen <=> cis,cis-Muconate (R00817, EC 1.13.11.1). Catalysed by catechol 1,2-dioxygenase: Mjls_1410.
2. cis,cis-Muconate => (S)-5-Oxo-2,5-dihydrofuran-2-acetate. Reaction R06989. No gene is listed for this step.
3. (S)-5-Oxo-2,5-dihydrofuran-2-acetate <=> 2-Oxo-2,3-dihydrofuran-5-acetate (R06990, EC 5.3.3.4). Catalysed by muconolactone D-isomerase: Mjls_1411.
4. 2-Oxo-2,3-dihydrofuran-5-acetate => 3-Oxoadipate. 2-Oxo-2,3-dihydrofuran-5-acetate + H2O <=> 3-Oxoadipate (R02991, EC 3.1.1.24). Catalysed by 3-oxoadipate enol-lactonase: Mjls_1401, Mjls_4470; 3-oxoadipate enol-lactonase / 4-carboxymuconolactone decarboxylase: Mjls_1679.

## Further reactions
- E-Phenylitaconyl-CoA => (2S)-[(R)-Hydroxy(phenyl)methyl]succinyl-CoA. E-Phenylitaconyl-CoA + H2O <=> (2S)-[(R)-Hydroxy(phenyl)methyl]succinyl-CoA (R05599, EC 4.2.1.180). Catalysed by (E)-benzylidenesuccinyl-CoA hydratase: Mjls_2694, Mjls_4074.
- 2-Hydroxy-5-carboxymethylmuconate semialdehyde => 5-Carboxymethyl-2-hydroxymuconate. 2-Hydroxy-5-carboxymethylmuconate semialdehyde + NAD+ + H2O <=> 5-Carboxymethyl-2-hydroxymuconate + NADH + H+ (R04418, EC 1.2.1.60). Catalysed by 5-carboxymethyl-2-hydroxymuconic-semialdehyde dehydrogenase: Mjls_2642.
- 2,3-Dihydroxy-p-cumate => 2-Hydroxy-3-carboxy-6-oxo-7-methylocta-2,4-dienoate. 2,3-Dihydroxy-p-cumate + Oxygen <=> 2-Hydroxy-3-carboxy-6-oxo-7-methylocta-2,4-dienoate (R05248, EC 1.13.11.-). Catalysed by 2,3-dihydroxy-p-cumate/2,3-dihydroxybenzoate 3,4-dioxygenase: Mjls_4210.
- 2-Hydroxycyclohexane-1-carbonyl-CoA => 2-Oxocyclohexane-1-carbonyl-CoA. 2-Hydroxycyclohexane-1-carbonyl-CoA + NAD+ <=> 2-Oxocyclohexane-1-carbonyl-CoA + NADH + H+ (R05582, EC 1.1.1.-). Catalysed by 2-hydroxycyclohexanecarboxyl-CoA dehydrogenase: Mjls_2293, Mjls_3690, Mjls_3724, Mjls_5318, Mjls_5664.
- Succinate + 2-Hydroxy-2,4-pentadienoate => 2-Hydroxy-6-oxonona-2,4-diene-1,9-dioate. 2-Hydroxy-2,4-pentadienoate + Succinate <=> 2-Hydroxy-6-oxonona-2,4-diene-1,9-dioate + H2O (R02603, EC 3.7.1.14). Catalysed by 2-hydroxy-6-oxonona-2,4-dienedioate hydrolase: Mjls_1652, Mjls_3701, Mjls_3791.
- 4-Methylcatechol => 3-Methyl-cis,cis-hexadienedioate. 4-Methylcatechol + Oxygen <=> 3-Methyl-cis,cis-hexadienedioate (R05299, EC 1.13.11.1). Catalysed by catechol 1,2-dioxygenase: Mjls_1410.
- Toluate => cis-1,2-Dihydroxy-4-methylcyclohexa-3,5-diene-1-carboxylate. Toluate + Oxygen + NADPH + H+ <=> cis-1,2-Dihydroxy-4-methylcyclohexa-3,5-diene-1-carboxylate + NADP+ (R05291, EC 1.14.12.-). Catalysed by benzoate/toluate 1,2-dioxygenase subunit alpha: Mjls_1407; benzoate/toluate 1,2-dioxygenase subunit beta: Mjls_1406; benzoate/toluate 1,2-dioxygenase reductase component: Mjls_1405.
- 3,4-Dihydroxybenzoate => 3-Carboxy-cis,cis-muconate. 3,4-Dihydroxybenzoate + Oxygen <=> 3-Carboxy-cis,cis-muconate (R01631, EC 1.13.11.3). Catalysed by protocatechuate 3,4-dioxygenase, alpha subunit: Mjls_1624, Mjls_1677; protocatechuate 3,4-dioxygenase, beta subunit: Mjls_1676.
- 3-Carboxy-cis,cis-muconate => 2-Carboxy-2,5-dihydro-5-oxofuran-2-acetate. 2-Carboxy-2,5-dihydro-5-oxofuran-2-acetate <=> 3-Carboxy-cis,cis-muconate (R03307, EC 5.5.1.2). Catalysed by 3-carboxy-cis,cis-muconate cycloisomerase: Mjls_1678.
- 2-Carboxy-2,5-dihydro-5-oxofuran-2-acetate => 2-Oxo-2,3-dihydrofuran-5-acetate. 2-Carboxy-2,5-dihydro-5-oxofuran-2-acetate <=> 2-Oxo-2,3-dihydrofuran-5-acetate + CO2 (R03470, EC 4.1.1.44). Catalysed by 4-carboxymuconolactone decarboxylase: Mjls_0322, Mjls_4958, Mjls_5179, Mjls_5518; 3-oxoadipate enol-lactonase / 4-carboxymuconolactone decarboxylase: Mjls_1679.
- Benzoate => (1R,6S)-1,6-Dihydroxycyclohexa-2,4-diene-1-carboxylate. Benzoate + NADPH + H+ + Oxygen <=> (1R,6S)-1,6-Dihydroxycyclohexa-2,4-diene-1-carboxylate + NADP+ (R05622, EC 1.14.12.10). Catalysed by benzoate/toluate 1,2-dioxygenase subunit alpha: Mjls_1407; benzoate/toluate 1,2-dioxygenase subunit beta: Mjls_1406; benzoate/toluate 1,2-dioxygenase reductase component: Mjls_1405.
- Cyclohexanone => epsilon-Caprolactone. Cyclohexanone + Oxygen + NADPH + H+ <=> epsilon-Caprolactone + NADP+ + H2O (R02231, EC 1.14.13.22). Catalysed by cyclohexanone monooxygenase: Mjls_2007, Mjls_4786.
- epsilon-Caprolactone => 6-Hydroxyhexanoic acid. epsilon-Caprolactone + H2O <=> 6-Hydroxyhexanoic acid (R03751, EC 3.1.1.83). Catalysed by epsilon-lactone hydrolase: Mjls_3202.
- 4-Hydroxyphenylacetate => 3,4-Dihydroxyphenylacetate. 4-Hydroxyphenylacetate + Oxygen + NADH + H+ <=> 3,4-Dihydroxyphenylacetate + NAD+ + H2O (R02698, EC 1.14.14.9). Catalysed by 4-hydroxyphenylacetate 3-monooxygenase: Mjls_2646.
- 3,4-Dihydroxy-9,10-secoandrosta-1,3,5(10)-triene-9,17-dione => 3-Hydroxy-5,9,17-trioxo-4,5:9,10-disecoandrosta-1(10),2-dien-4-oate. 3,4-Dihydroxy-9,10-secoandrosta-1,3,5(10)-triene-9,17-dione + Oxygen <=> 3-Hydroxy-5,9,17-trioxo-4,5:9,10-disecoandrosta-1(10),2-dien-4-oate (R04597, EC 1.13.11.25). Catalysed by 3,4-dihydroxy-9,10-secoandrosta-1,3,5(10)-triene-9,17-dione 4,5-dioxygenase: Mjls_0308, Mjls_5092.
- 3-Hydroxy-5,9,17-trioxo-4,5:9,10-disecoandrosta-1(10),2-dien-4-oate => 3-[(3aS,4S,7aS)-7a-Methyl-1,5-dioxo-octahydro-1H-inden-4-yl]propanoate. 3-Hydroxy-5,9,17-trioxo-4,5:9,10-disecoandrosta-1(10),2-dien-4-oate + H2O <=> 3-[(3aS,4S,7aS)-7a-Methyl-1,5-dioxo-octahydro-1H-inden-4-yl]propanoate + (2Z,4Z)-2-Hydroxyhexa-2,4-dienoate (R09883, EC 3.7.1.17). Catalysed by 4,5:9,10-diseco-3-hydroxy-5,9,17-trioxoandrosta-1(10),2-diene-4-oate hydrolase: Mjls_5093.
- Ethylbenzene => cis-1,2-Dihydro-3-ethylcatechol. Ethylbenzene + Oxygen + NADH + H+ <=> cis-1,2-Dihydro-3-ethylcatechol + NAD+ (R05440, EC 1.14.12.-). Catalysed by ethylbenzene dioxygenase subunit beta: Mjls_1640.
- Phenanthrene => (+)-cis-3,4-Dihydrophenanthrene-3,4-diol. Phenanthrene + NADH + H+ + Oxygen <=> (+)-cis-3,4-Dihydrophenanthrene-3,4-diol + NAD+ (R05843, EC 1.13.11.-). Catalysed by PAH dioxygenase large subunit: Mjls_1617, Mjls_2237; PAH dioxygenase small subunit: Mjls_1607, Mjls_2238, Mjls_2244.
- (+)-cis-3,4-Dihydrophenanthrene-3,4-diol => Phenanthrene-3,4-diol. (+)-cis-3,4-Dihydrophenanthrene-3,4-diol + NAD+ <=> Phenanthrene-3,4-diol + NADH + H+ (R04151, EC 1.3.1.49). Catalysed by cis-3,4-dihydrophenanthrene-3,4-diol dehydrogenase: Mjls_1658.
- Phenanthrene-3,4-diol => 2-Hydroxy-2H-benzo[h]chromene-2-carboxylate. Phenanthrene-3,4-diol + Oxygen <=> 2-Hydroxy-2H-benzo[h]chromene-2-carboxylate (R05650, EC 1.13.11.-). Catalysed by extradiol dioxygenase: Mjls_1603, Mjls_1659.
- cis-4-(1'-Hydroxynaphth-2'-yl)-2-oxobut-3-enoate => 1-Hydroxy-2-naphthaldehyde. cis-4-(1'-Hydroxynaphth-2'-yl)-2-oxobut-3-enoate + H2O <=> 1-Hydroxy-2-naphthaldehyde + Pyruvate (R05648, EC 4.1.2.-). Catalysed by hydratase-aldolase: Mjls_1605.
- 1-Hydroxy-2-naphthaldehyde => 1-Hydroxy-2-naphthoate. 1-Hydroxy-2-naphthaldehyde + NAD+ + H2O <=> 1-Hydroxy-2-naphthoate + NADH + H+ (R05649, EC 1.2.1.-). Catalysed by aldehyde dehydrogenase: Mjls_1610, Mjls_2239.
- (4R,7R)-4-Isopropenyl-7-methyl-2-oxo-oxepanone => (3R)-6-Hydroxy-3-isopropenyl-heptanoate. (4R,7R)-4-Isopropenyl-7-methyl-2-oxo-oxepanone + H2O <=> (3R)-6-Hydroxy-3-isopropenyl-heptanoate (R06390, EC 3.1.1.83). Catalysed by epsilon-lactone hydrolase: Mjls_3202.
- 3-(3-Hydroxyphenyl)propanoic acid => 3-(2,3-Dihydroxyphenyl)propanoate. 3-(3-Hydroxyphenyl)propanoic acid + Oxygen + NADH + H+ <=> 3-(2,3-Dihydroxyphenyl)propanoate + H2O + NAD+ (R06786, EC 1.14.13.127). Catalysed by 3-(3-hydroxy-phenyl)propionate hydroxylase: Mjls_3790.
- 3-(2,3-Dihydroxyphenyl)propanoate => 2-Hydroxy-6-oxonona-2,4-diene-1,9-dioate. 3-(2,3-Dihydroxyphenyl)propanoate + Oxygen <=> 2-Hydroxy-6-oxonona-2,4-diene-1,9-dioate (R04376, EC 1.13.11.16). Catalysed by 2,3-dihydroxyphenylpropionate 1,2-dioxygenase: Mjls_3789, Mjls_4035.
- Phenylpropanoate => cis-3-(Carboxy-ethyl)-3,5-cyclo-hexadiene-1,2-diol. Phenylpropanoate + Oxygen + NADH + H+ <=> cis-3-(Carboxy-ethyl)-3,5-cyclo-hexadiene-1,2-diol + NAD+ (R06782, EC 1.14.12.19). Catalysed by 3-phenylpropionate/trans-cinnamate dioxygenase ferredoxin reductase component: Mjls_0911, Mjls_3230.
- 1-Hydroxymethylnaphthalene => 1-Naphthaldehyde. 1-Hydroxymethylnaphthalene + NAD+ <=> 1-Naphthaldehyde + NADH + H+ (R06917, EC 1.1.1.1). Catalysed by S-(hydroxymethyl)glutathione dehydrogenase / alcohol dehydrogenase: Mjls_0127, Mjls_4968; acetaldehyde dehydrogenase / alcohol dehydrogenase: Mjls_0186; alcohol dehydrogenase, propanol-preferring: Mjls_1124, Mjls_3416.
- (2-Naphthyl)methanol => 2-Naphthaldehyde. (2-Naphthyl)methanol + NAD+ <=> 2-Naphthaldehyde + NADH + H+ (R06927, EC 1.1.1.1). Catalysed by S-(hydroxymethyl)glutathione dehydrogenase / alcohol dehydrogenase: Mjls_0127, Mjls_4968; acetaldehyde dehydrogenase / alcohol dehydrogenase: Mjls_0186; alcohol dehydrogenase, propanol-preferring: Mjls_1124, Mjls_3416.
- 2-Fluorobenzoate => 6-Fluorocyclohexadiene-cis,cis-1,2-diol-1-carboxylate. 2-Fluorobenzoate + NADH + H+ + Oxygen <=> 6-Fluorocyclohexadiene-cis,cis-1,2-diol-1-carboxylate + NAD+ (R08101, EC 1.14.12.10). Catalysed by benzoate/toluate 1,2-dioxygenase subunit alpha: Mjls_1407; benzoate/toluate 1,2-dioxygenase subunit beta: Mjls_1406; benzoate/toluate 1,2-dioxygenase reductase component: Mjls_1405.
- 3-Fluorobenzoate => 5-Fluorocyclohexadiene-cis,cis-1,2-diol-1-carboxylate. 3-Fluorobenzoate + NADH + H+ + Oxygen <=> 5-Fluorocyclohexadiene-cis,cis-1,2-diol-1-carboxylate + NAD+ (R08109, EC 1.14.12.10). Catalysed by benzoate/toluate 1,2-dioxygenase subunit alpha: Mjls_1407; benzoate/toluate 1,2-dioxygenase subunit beta: Mjls_1406; benzoate/toluate 1,2-dioxygenase reductase component: Mjls_1405.
- 4-Fluorobenzoate => 4-Fluorocyclohexadiene-cis,cis-1,2-diol-1-carboxylate. 4-Fluorobenzoate + NADH + H+ + Oxygen <=> 4-Fluorocyclohexadiene-cis,cis-1,2-diol-1-carboxylate + NAD+ (R08110, EC 1.14.12.10). Catalysed by benzoate/toluate 1,2-dioxygenase subunit alpha: Mjls_1407; benzoate/toluate 1,2-dioxygenase subunit beta: Mjls_1406; benzoate/toluate 1,2-dioxygenase reductase component: Mjls_1405.

This pathway is Degradation of aromatic compounds - Mycobacterium sp. JLS.
KEGG pathway mjl01220
Class: Pathway map

Microorganisms are known to be capable of degrading diverse chemical substances including man-made chemicals in the environment that are mostly aromatic compounds. This diagram illustrates combination patterns of reaction modules for biodegradation of aromatic compounds, consisting of three main types of ring dihydroxylation modules, followed by meta- or ortho-cleavage modules, together with an optional preprocessing module for converting methyl group to carboxyl group on the aromatic ring.

## Modules complete in this genome
- Trans-cinnamate degradation, trans-cinnamate => acetyl-CoA (M00545)
- Phthalate degradation, phthalate => protocatechuate (M00636)
